Cardiolipin Biosynthesis CL(i-12:0/i-13:0/i-20:0/i-14:0) (SMP0051646, PW052554)

Organism: Homo sapiens
Category: Disease

Reactions and transport:
1. NADH + Dihydroxyacetone phosphate + Hydrogen Ion => NAD + Glycerol 3-phosphate; catalyst: Glycerol-3-phosphate dehydrogenase [NAD(+)], cytoplasmic (GPD1)
2. Isododecanoyl-CoA + Glycerol 3-phosphate => Coenzyme A + LPA(i-12:0/0:0); catalyst: Glycerol-3-phosphate acyltransferase 1, mitochondrial (GPAM)
3. LPA(i-12:0/0:0) + Isotridecanoyl-CoA => PA(i-12:0/i-13:0) + Coenzyme A; catalyst: 1-acyl-sn-glycerol-3-phosphate acyltransferase epsilon (AGPAT5)
4. PA(i-12:0/i-13:0) + Cytidine triphosphate => Pyrophosphate + CDP-DG(i-12:0/i-13:0); catalyst: Phosphatidate cytidylyltransferase 2 (CDS2); EC 2.7.7.41
5. CDP-DG(i-12:0/i-13:0) + Glycerol 3-phosphate => Cytidine monophosphate + PGP(i-12:0/i-13:0); catalyst: CDP-diacylglycerol--glycerol-3-phosphate 3-phosphatidyltransferase, mitochondrial (PGS1); EC 2.7.8.5
6. Water + PGP(i-12:0/i-13:0) => PG(i-12:0/i-13:0) + Phosphate; catalyst: Phosphatidylglycerophosphatase and protein-tyrosine phosphatase 1 (PTPMT1)
7. PG(i-12:0/i-13:0) + CDP-DG(i-20:0/i-14:0) => Cytidine monophosphate + CL(i-12:0/i-13:0/i-20:0/i-14:0); catalyst: Cardiolipin synthase (CRLS1)

Linked pathways:
Glycolysis via Dihydroxyacetone phosphate

Proteins:
Phosphatidate cytidylyltransferase 2 (CDS2, O95674); Cardiolipin synthase (CRLS1, Q9UJA2); CDP-diacylglycerol--glycerol-3-phosphate 3-phosphatidyltransferase, mitochondrial (PGS1, Q32NB8); Glycerol-3-phosphate acyltransferase 1, mitochondrial (GPAM, Q9HCL2); Glycerol-3-phosphate dehydrogenase [NAD(+)], cytoplasmic (GPD1, P21695); Phosphatidylglycerophosphatase and protein-tyrosine phosphatase 1 (PTPMT1, Q8WUK0); 1-acyl-sn-glycerol-3-phosphate acyltransferase epsilon (AGPAT5, Q9NUQ2)

Metabolites:
CDP-DG(i-12:0/i-13:0); CDP-DG(i-20:0/i-14:0); CL(i-12:0/i-13:0/i-20:0/i-14:0); Coenzyme A; Cytidine monophosphate; Cytidine triphosphate; Dihydroxyacetone phosphate; Glycerol 3-phosphate; Hydrogen Ion; Isododecanoyl-CoA; Isotridecanoyl-CoA; LPA(i-12:0/0:0); NAD; NADH; PA(i-12:0/i-13:0); PG(i-12:0/i-13:0); PGP(i-12:0/i-13:0); Phosphate; Pyrophosphate; Water

Description:
Cardiolipin (CL) is an important component of the inner mitochondrial membrane where it constitutes about 20% of the total lipid composition. It is essential for the optimal function of numerous enzymes that are involved in mitochondrial energy metabolism. (Wikipedia) Cardiolipin biosynthesis occurs mainly in the mitochondria, but there also exists an alternative synthesis route for CDP-diacylglycerol that takes place in the endoplasmic reticulum. This second route may supplement this pathway. All membrane-localized enzymes are coloured dark green in the image. First, dihydroxyacetone phosphate (or glycerone phosphate) from glycolysis is used by the cytosolic enzyme glycerol-3-phosphate dehydrogenase [NAD(+)] to synthesize sn-glycerol 3-phosphate. Second, the mitochondrial outer membrane enzyme glycerol-3-phosphate acyltransferase esterifies an acyl-group to the sn-1 position of sn-glycerol 3-phosphate to form 1-acyl-sn-glycerol 3-phosphate (lysophosphatidic acid or LPA). Third, the enzyme 1-acyl-sn-glycerol-3-phosphate acyltransferase converts LPA into phosphatidic acid (PA or 1,2-diacyl-sn-glycerol 3-phosphate) by esterifying an acyl-group to the sn-2 position of the glycerol backbone. PA is then transferred to the inner mitochondrial membrane to continue cardiolipin synthesis. Fourth, magnesium-dependent phosphatidate cytidylyltransferase catalyzes the conversion of PA into CDP-diacylglycerol. Fifth, CDP-diacylglycerol--glycerol-3-phosphate 3-phosphatidyltransferase synthesizes phosphatidylglycerophosphate (PGP). Sixth, phosphatidylglycerophosphatase and protein-tyrosine phosphatase dephosphorylates PGP to form phosphatidylglycerol (PG). Last, cardiolipin synthase catalyzes the synthesis of cardiolipin by transferring a phosphatidyl group from a second CDP-diacylglycerol to PG. It requires a divalent metal cation cofactor. Newly synthesized cardiolipins undergo remodeling, a process carried out by the enzyme tafazzin. A mutated tafazzin gene disrupts this post-synthetic remodeling and causes Barth syndrome (BTHS), an X-linked human disease (PMID: 16973164). BTHS patients seem to lack acyl specificity and consequently, many potential cardiolipin species can exist (PMID: 16226238).

References:
PMID 16678169, PMID 21173190, PMID 22409430, PMID 18238778, PMID 16460752, PMID 24549054, PMID 7772607, PMID 14702039, PMID 17974005